Path2Models BMID000000142107: Isoquinoline alkaloid biosynthesis
Organism: Mycobacterium tuberculosis KZN 605
3 reactions and 4 genes.
The model assigns no subsystems; reactions are grouped by the KEGG pathway of their KEGG reaction, so a group may be only a fragment of its pathway. Arrows are two-way because the pipeline did not curate directions.

1. 4-(2-Aminoethyl)-1,2-benzenediol:oxygen oxidoreductase(deaminating)(flavin-containing) (MNXR222_i), EC 1.4.3.21, 1.4.3.4, 1.4.3.6, 1.4.9.2
   H2O + dopamine + dioxygen <-> 3,4-dihydroxyphenylacetaldehyde + NH4(+) + hydrogen peroxide  (intracellular)
   Genes: TBXG_003193

2. L-Tyrosine:oxygen oxidoreductase (deaminating) (MNXR14134_i), EC 1.4.3.2
   H(+) + H2O + dioxygen + L-tyrosine zwitterion <-> H(+) + NH4(+) + 3-(4-hydroxyphenyl)pyruvate + hydrogen peroxide  (intracellular)
   Genes: TBXG_001731 or TBXG_002376 or TBXG_003789

3. L-tyrosine:2-oxoglutarate aminotransferase (MNXR32524_i), EC 2.6.1.1, 2.6.1.5, 2.6.1.57, 2.6.1.9
   2-oxoglutarate + L-tyrosine zwitterion <-> 3-(4-hydroxyphenyl)pyruvate + L-glutamate  (intracellular)
   Genes: TBXG_001731 or TBXG_002376 or TBXG_003789

Genes: TBXG_003193, TBXG_001731, TBXG_002376, TBXG_003789